De Novo Triacylglycerol Biosynthesis TG(10:0/14:0/i-17:0) (SMP0031762, PW032661)

Organism: Homo sapiens
Category: Metabolic

Description:
A triglyceride (TG, triacylglycerol, TAG, or triacylglyceride) is an ester derived from glycerol and three fatty acids. Triglycerides are the main constituents of body fat in humans and other animals, as well as vegetable fat. They are also present in the blood to enable the bidirectional transference of adipose fat and blood glucose from the liver, and are a major component of human skin oils. (Wikipedia) De novo biosynthesis of triglycerides is also known as the phosphatidic acid pathway, and it is mainly associated with the liver and adipose tissue. All membrane-localized enzymes are coloured dark green in the image. First, dihydroxyacetone phosphate (or glycerone phosphate) from glycolysis is used by the cytosolic enzyme glycerol-3-phosphate dehydrogenase [NAD(+)] to synthesize sn-glycerol 3-phosphate. Second, the mitochondrial outer membrane enzyme glycerol-3-phosphate acyltransferase esterifies an acyl-group to the sn-1 position of sn-glycerol 3-phosphate to form 1-acyl-sn-glycerol 3-phosphate (lysophosphatidic acid or LPA). The next three steps are localized to the endoplasmic reticulum membrane. The enzyme 1-acyl-sn-glycerol-3-phosphate acyltransferase converts LPA into phosphatidic acid (1,2-diacyl-sn-glycerol 3-phosphate) by esterifying an acyl-group to the sn-2 position of the glycerol backbone. Next, magnesium-dependent phosphatidate phosphatase catalyzes the conversion of phosphatidic acid into diacylglycerol. Last, the enzyme diacylglycerol O-acyltransferase synthesizes triacylglycerol from diacylglycerol and a fatty acyl-CoA.

Reactions:
1. NADH + Dihydroxyacetone phosphate + Hydrogen Ion => NAD + Glycerol 3-phosphate; enzyme: Glycerol-3-phosphate dehydrogenase [NAD(+)], cytoplasmic (GPD1)
2. Decanoyl-CoA + Glycerol 3-phosphate => Coenzyme A + LPA(10:0/0:0); enzyme: Glycerol-3-phosphate acyltransferase 1, mitochondrial (GPAM)
3. LPA(10:0/0:0) + Tetradecanoyl-CoA => Coenzyme A + PA(10:0/14:0); enzyme: 1-acyl-sn-glycerol-3-phosphate acyltransferase alpha (AGPAT1)
4. PA(10:0/14:0) + Water => DG(10:0/14:0/0:0) + Phosphate; enzyme: Phosphatidate phosphatase LPIN1 (LPIN1)
5. DG(10:0/14:0/0:0) + Isoheptadecanoyl-CoA => Coenzyme A + TG(10:0/14:0/i-17:0); enzyme: Diacylglycerol O-acyltransferase 1 (DGAT1)

Linked pathways:
Glycolysis via Dihydroxyacetone phosphate

Proteins:
Glycerol-3-phosphate acyltransferase 1, mitochondrial (GPAM, Q9HCL2); Glycerol-3-phosphate dehydrogenase [NAD(+)], cytoplasmic (GPD1, P21695); 1-acyl-sn-glycerol-3-phosphate acyltransferase alpha (AGPAT1, Q99943); Diacylglycerol O-acyltransferase 1 (DGAT1, O75907); Phosphatidate phosphatase LPIN1 (LPIN1, Q14693)

Metabolites:
Coenzyme A; DG(10:0/14:0/0:0); Decanoyl-CoA; Dihydroxyacetone phosphate; Glycerol 3-phosphate; Hydrogen Ion; Isoheptadecanoyl-CoA; LPA(10:0/0:0); NAD; NADH; PA(10:0/14:0); Phosphate; TG(10:0/14:0/i-17:0); Tetradecanoyl-CoA; Water

References:
PMID 18238778, PMID 21873652, PMID 16214399, PMID 8944226, PMID 24549054, PMID 7772607, PMID 14702039, PMID 17974005